One subsystem of 1283.980 (emmamglass/PATHGENN), a genome-scale metabolic model of Staphylococcus haemolyticus: 6 reactions and 10 genes.
The model file names no subsystems; reactions are grouped by the subsystem or pathway that their identifiers have in BiGG, VMH, KEGG or MetaCyc, so a group may be only a fragment of its pathway.
The model names genes by KEGG entries, such as sha:SH0547. These are probably homologs, not this organism's own genes.

1. Aldehyde:NAD+ oxidoreductase, EC 1.2.1.3
   Perillaldehyde + H2O + NAD <-> Perillic acid + NADH + 2 H+  (cytosol)
   Genes: sha:SH0547 or shh:ShL2_02157 or sha:SH1033 or sha:SH0913

2. limonene,NADPH:oxygen oxidoreductase, EC 1.14.13.107
   (+)-Limonene + NADPH + O2 + H+ -> Limonene oxide + H2O + NADP  (cytosol)
   Genes: rli:RLO149_c005640 or mthn:4412656_02907 or spha:D3Y57_19625 or rha:RHA1_ro09085

3. (S)-limonene,NADH:oxygen oxidoreductase, EC 1.14.13.107
   Limonene + NADH + O2 + H+ -> (4S)-Limonene-1,2-epoxide + H2O + NAD  (cytosol)
   Genes: rli:RLO149_c005640 or mthn:4412656_02907 or spha:D3Y57_19625 or rha:RHA1_ro09085

4. Limonene 1,2-Monooxygenase, EC 1.14.13.107
   NADH + O2 + H+ + (+)-Limonene -> H2O + NAD + Limonene oxide  (cytosol)
   Genes: rli:RLO149_c005640 or mthn:4412656_02907 or spha:D3Y57_19625 or rha:RHA1_ro09085

5. (S)-limonene,NADPH:oxygen oxidoreductase, EC 1.14.13.107
   NADPH + O2 + H+ + Limonene -> H2O + NADP + (4S)-Limonene-1,2-epoxide  (cytosol)
   Genes: rli:RLO149_c005640 or mthn:4412656_02907 or spha:D3Y57_19625 or rha:RHA1_ro09085

6. 4-isopropenyl-7-methyloxepan-2-one lactonohydrolase, EC 3.1.1.83
   (4S,7R)-4-Isopropenyl-7-methyl-2-oxo-oxepanone + H2O -> (3S)-6-Hydroxy-3-isopropenyl-heptanoate + H+  (cytosol)
   Genes: sez:Sez_0446 or seq:SZO_15360

Subsystem: Limonene and pinene degradation